One subsystem of Model Exported from COBRA Toolbox (emilpaulitz/PCM), a genome-scale metabolic model of an organism or community that the file does not name: 12 reactions and 3 genes.

1. pyridoxal-5'-phosphate phosphohydrolase, EC 3.1.3.74
   H2O, water + Pyridoxal phosphate + 0.393714 prot_Q8RYE9 → Orthophosphate + 2 H+, proton + Pyridoxal  (chloroplast)
   Genes: At2g33255

2. pyridoxal-5'-phosphate phosphohydrolase (reversible), EC 3.1.3.74
   Orthophosphate + 2 H+, proton + Pyridoxal + 0.393714 prot_Q8RYE9 → H2O, water + Pyridoxal phosphate  (chloroplast)
   Genes: At2g33255

3. pyridoxamine-5'-phosphate:oxygen oxidoreductase (deaminating), EC 1.4.3.5
   H2O, water + O2, oxygen + H+, proton + Pyridoxamine phosphate + 0.499798 prot_Q9LTX3 → Pyridoxal phosphate + Hydrogen peroxide + Ammonia  (chloroplast)
   Genes: At5g49970
   Note: Imported from aragem model, gpr from Uniprot

4. pyridoxamine:oxygen oxidoreductase (deaminating), EC 1.4.3.5
   H2O, water + O2, oxygen + H+, proton + Pyridoxamine + 0.499798 prot_Q9LTX3 → Hydrogen peroxide + Pyridoxal + Ammonia  (chloroplast)
   Genes: At5g49970

5. ATP:pyridoxal 5'-phosphotransferase, EC 2.7.1.35
   Adenosine 5-triphosphate + H+, proton + Pyridoxal + 0.447474 prot_standard → Adenosine 5-diphosphate + Pyridoxal phosphate  (chloroplast)
   Note: Imported from aragem model, gpr from Uniprot

6. pyridoxine:NADP+ 4-oxidoreductase (reversible), EC 1.1.1.65
   NADPH + H+, proton + Pyridoxal + 0.756709 prot_Q56Y42 → NADP+ + Pyridoxine  (chloroplast)
   Genes: At5g53580
   Note: Imported from aragem model, gpr from Uniprot

7. pyridoxine:NADP+ 4-oxidoreductase, EC 1.1.1.65
   NADP+ + Pyridoxine + 3.7271 prot_Q56Y42 → NADPH + H+, proton + Pyridoxal  (chloroplast)
   Genes: At5g53580
   Note: Imported from aragem model, gpr from Uniprot

8. ATP:pyridoxine 5'-phosphotransferase, EC 2.7.1.35
   Adenosine 5-triphosphate + H+, proton + Pyridoxine + 0.447474 prot_standard → Adenosine 5-diphosphate + Pyridoxine phosphate  (chloroplast)
   Note: Imported from aragem model, gpr from Uniprot

9. pyridoxine 5'-phosphate:oxygen oxidoreductase, EC 1.4.3.5
   O2, oxygen + Pyridoxine phosphate + 0.499798 prot_Q9LTX3 → Pyridoxal phosphate + Hydrogen peroxide  (chloroplast)
   Genes: At5g49970
   Note: Imported from aragem model, gpr from Uniprot

10. pyridoxine-5'-phosphate phosphohydrolase, EC 3.1.3.74
   H2O, water + Pyridoxine phosphate + 0.447474 prot_standard → Orthophosphate + 2 H+, proton + Pyridoxine  (chloroplast)
   Note: Imported from aragem model, gpr from Uniprot

11. ATP:pyridoxal 5'-phosphotransferase, EC 2.7.1.35
   Adenosine 5-triphosphate + H+, proton + Pyridoxamine + 0.447474 prot_standard → Adenosine 5-diphosphate + Pyridoxamine phosphate  (chloroplast)
   Note: Imported from aragem model, gpr from Uniprot

12. pyridoxamine:oxygen oxidoreductase (deaminating) (reversible), EC 1.4.3.5
   Hydrogen peroxide + Pyridoxal + Ammonia + 0.499798 prot_Q9LTX3 → H2O, water + O2, oxygen + H+, proton + Pyridoxamine  (chloroplast)
   Genes: At5g49970

Genes: At2g33255, At5g49970, At5g53580

Subsystem: Vitamin B6 metabolism